jmc_EC_iJO_KO (jeremymchacon/comets_protocols): Exchange/demand reaction
Organism: an organism or community that the file does not name
158 reactions.
The model file names no subsystems; reactions are grouped by the subsystem or pathway that their identifiers have in BiGG, VMH, KEGG or MetaCyc, so a group may be only a fragment of its pathway.

Boundary reactions, cytosol, leaves the system: 5'-deoxyribose; S-Adenosyl-4-methylthio-2-oxobutanoate.
Boundary reactions, extracellular space, both ways: 1,5-Diaminopentane; 2-Dehydro-3-deoxy-D-gluconate; 4-Aminobutanoate; 4-Hydroxyphenylacetaldehyde; Acetate; Acetoacetate; Acetaldehyde; N-Acetyl-D-galactosamine; N-Acetyl-D-glucosamine; N-Acetyl-D-mannosamine; N-Acetylneuraminate; Adenine; Adenosine; Adenosylcobalamin; 2-Oxoglutarate; D-Alanyl-D-alanine; Allantoin; AMP C10H12N5O7P; Arbutin C12H16O7; Arsenite; Biotin; Butyrate (n-C4:0); Butanesulfonate; Calcium; Cobinamide; Cob(I)alamin; Cadmium; Cys Gly C5H10N2O3S; Choline C5H14NO; N,N'-diacetylchitobiose; Citrate; Chloride; CMP C9H12N3O8P; CO2; Co2+; L-Carnitine; Cytosine; Copper; Cyanate; Cytidine; Deoxycytidine; Dodecanoate (n-C12:0); Deoxyguanosine; Deoxyinosine; Dimethyl sulfide; Dimethyl sulfoxide; Dopamine; DTMP C10H13N2O8P; Deoxyuridine; Ethanolamine; Ethanesulfonate; Ethanol; Formaldehyde; Fe2+; Iron (Fe3+); Ferrichrome; Formate; D-Fructose; D-Fructuronate; Fumarate; D-Glucose 6-phosphate; D-Galactose; Galactitol; D-Galacturonate; D-Glucosamine; Gamma-butyrobetaine; D-Gluconate; D-Glucarate; D-Glucuronate; Glycine; Glycine betaine; Glycerol; Glycerol 3-phosphate; Glycolate C2H3O3; Guanosine; Oxidized glutathione; Reduced glutathione; GTP C10H12N5O14P3; Guanine; H+; Hydrogen; H2O; Hydrogen peroxide; Hydrogen sulfide; Hexadecanoate (n-C16:0); Mercury charged 2 Hg; Hypoxanthine; Indole; Myo-Inositol; Inosine; Isethionic acid; Potassium; Lactose C12H22O11; Maltose C12H22O11; Maltohexaose; Maltotriose C18H32O16; D-Mannose; D-Mannose 6-phosphate; Melibiose C12H22O11; Methanol; Magnesium; Manganese; D-Mannitol; Molybdate; Methanesulfonate; Nitrous oxide; Sodium; Nicotinate; Ammonium; Nickel; NMN C11H14N2O8P; Nitric oxide; Nitrite; Nitrate; O2; Octadecanoate (n-C18:0); Octadecenoate (n-C18:1); Ornithine; Orotate C5H3N2O4; Phenethylamine; Protoheme C34H30FeN4O4; Phosphate; Propionate (n-C3:0); Propanal; Phenylpropanoate; Phosphonate; Putrescine; Pyridoxamine; Pyridoxal; Pyridoxine; Pyruvate; L-Rhamnose; Selenate; Shikimate; Sulfite; Sulfate; Spermidine; Succinate; Sucrose C12H22O11; Sulfoacetate; Taurine C2H7NO3S; Thiamin; Thymine C5H6N2O2; Thymidine C10H14N2O5; Trimethylamine; Trimethylamine N-oxide; Trehalose; Thiosulfate; Tetradecanoate (n-C14:0); Tyramine.
Boundary reactions, extracellular space, both ways: Uracil; Urea CH4N2O; Uridine; Xanthine; Xanthosine; Zinc.